Biosynthesis of secondary metabolites - Neisseria mucosa ATCC 19696 (part 2 of 2)
KEGG pathway nmj01110
Organism: Neisseria mucosa ATCC 19696 (Prokaryotes > Bacteria > Betaproteobacteria > Neisseria)
Derived from the reference map by orthology, which does not show that the pathway is active here.

[Further reactions]
* Demethylmenaquinol <=> Menaquinol. Demethylmenaquinol + S-Adenosyl-L-methionine <=> Menaquinol + S-Adenosyl-L-homocysteine (R09736, EC 2.1.1.163). Catalysed by demethylmenaquinone methyltransferase / 2-methoxy-6-polyprenyl-1,4-benzoquinol methylase: NM96_04540.
* D-Mannose 6-phosphate <=> D-Mannose 1-phosphate (R01818, EC 5.4.2.8). Catalysed by phosphomannomutase / phosphoglucomutase: NM96_06210.
* Anthraniloyl-CoA <=> 2-Methylquinolin-4-ol. Anthraniloyl-CoA + 2 Malonyl-CoA <=> 2-Methylquinolin-4-ol + 3 CO2 + 3 CoA (R12049, EC 2.3.1.-). Catalysed by acyl carrier protein: NM96_12095.
* Indoleglycerol phosphate <=> Indole. Indoleglycerol phosphate <=> Indole + D-Glyceraldehyde 3-phosphate (R02340, EC 4.2.1.20). Catalysed by tryptophan synthase alpha chain: NM96_01705; tryptophan synthase beta chain: trpB.
* L-Methionine <=> S-Adenosyl-L-methionine. Orthophosphate + Diphosphate + S-Adenosyl-L-methionine <=> ATP + L-Methionine + H2O (R00177, EC 2.5.1.6). Catalysed by S-adenosylmethionine synthetase: NM96_08435.
* Amylose <=> Starch (R02110, EC 2.4.1.18). Catalysed by 1,4-alpha-glucan branching enzyme: NM96_05775.
* Prephenate <=> L-Arogenate. Oxaloacetate + L-Arogenate <=> L-Aspartate + Prephenate (R01731, EC 2.6.1.57). Catalysed by aromatic-amino-acid transaminase: NM96_00930.
* L-Arogenate <=> L-Phenylalanine. L-Arogenate <=> L-Phenylalanine + H2O + CO2 (R00691, EC 4.2.1.51). Catalysed by chorismate mutase / prephenate dehydratase: NM96_07800.
* L-Glutamate + L-Cysteine => gamma-L-Glutamyl-L-cysteine. ATP + L-Glutamate + L-Cysteine <=> ADP + Orthophosphate + gamma-L-Glutamyl-L-cysteine (R00894, EC 6.3.2.2). Catalysed by glutamate---cysteine ligase: gshA (NM96_05885).
* trans,trans-Farnesyl diphosphate <=> di-trans,poly-cis-Undecaprenyl diphosphate. trans,trans-Farnesyl diphosphate + 8 Isopentenyl diphosphate <=> di-trans,poly-cis-Undecaprenyl diphosphate + 8 Diphosphate (R06447, EC 2.5.1.31). Catalysed by undecaprenyl diphosphate synthase: NM96_10920.
* trans,trans-Farnesyl diphosphate <=> all-trans-Octaprenyl diphosphate. trans,trans-Farnesyl diphosphate + 5 Isopentenyl diphosphate <=> all-trans-Octaprenyl diphosphate + 5 Diphosphate (R09248, EC 2.5.1.90). Catalysed by octaprenyl-diphosphate synthase: NM96_13400.
* Acyl-carrier protein + Malonyl-CoA <=> Malonyl-[acyl-carrier protein]. Malonyl-CoA + Acyl-carrier protein <=> CoA + Malonyl-[acyl-carrier protein] (R01626, EC 2.3.1.39). Catalysed by [acyl-carrier-protein] S-malonyltransferase: fabD (NM96_00150).
* Acetyl-CoA <=> Malonyl-CoA. ATP + Acetyl-CoA + HCO3- <=> ADP + Orthophosphate + Malonyl-CoA (R00742, EC 6.4.1.2). Catalysed by acetyl-CoA carboxylase, biotin carboxylase subunit: accC (NM96_09065); acetyl-CoA carboxylase carboxyl transferase subunit alpha: NM96_05680; acetyl-CoA carboxylase carboxyl transferase subunit beta: NM96_01700; acetyl-CoA carboxylase biotin carboxyl carrier protein: NM96_09055.
* Acetaldehyde <=> Acetate. Acetaldehyde + NAD+ + H2O <=> Acetate + NADH + H+ (R00710, EC 1.2.1.3). Catalysed by aldehyde dehydrogenase (NAD+): NM96_00780.
* Malonyl-CoA <=> Dodecanoyl-[acyl-carrier protein]. Malonyl-CoA + Acetyl-CoA <=> Dodecanoyl-[acyl-carrier protein] (R11671). Catalysed by 3-oxoacyl-[acyl-carrier protein] reductase: fabG (NM96_00180); enoyl-[acyl-carrier protein] reductase I: NM96_10415; [acyl-carrier-protein] S-malonyltransferase: fabD.
* L-Aspartate <=> Oxaloacetate. L-Aspartate + 2-Oxoglutarate <=> Oxaloacetate + L-Glutamate (R00355, EC 2.6.1.1). Catalysed by aspartate aminotransferase: NM96_09765.
* Pyruvate <=> Phosphoenolpyruvate. ATP + Pyruvate + H2O <=> AMP + Phosphoenolpyruvate + Orthophosphate (R00199, EC 2.7.9.2). Catalysed by pyruvate, water dikinase: NM96_04475, NM96_05860.
* Pyruvate <=> Phosphoenolpyruvate. ATP + Pyruvate <=> ADP + Phosphoenolpyruvate (R00200, EC 2.7.1.40). Catalysed by pyruvate kinase: pyk (NM96_12050).
* Pyruvate <=> Acetyl-CoA. Pyruvate + CoA + NAD+ <=> Acetyl-CoA + CO2 + NADH + H+ (R00209, EC 1.2.1.104). Catalysed by pyruvate dehydrogenase E1 component: aceE (NM96_04015); dihydrolipoyl dehydrogenase: lpdA, NM96_08060; pyruvate dehydrogenase E2 component (dihydrolipoyllysine-residue acetyltransferase): aceF (NM96_04025).
* 4-Coumarate <=> 4-Hydroxystyrene. 4-Coumarate <=> 4-Hydroxystyrene + CO2 (R02952, EC 4.1.1.102). Catalysed by flavin prenyltransferase: NM96_08465.
* L-Tyrosine <=> 3-(4-Hydroxyphenyl)pyruvate. L-Tyrosine + 2-Oxoglutarate <=> 3-(4-Hydroxyphenyl)pyruvate + L-Glutamate (R00734, EC 2.6.1.1, 2.6.1.57, 2.6.1.9). Catalysed by aspartate aminotransferase: NM96_09765; histidinol-phosphate aminotransferase: NM96_09180; aromatic-amino-acid transaminase: NM96_00930.
* Dimethylallyl diphosphate <=> tRNA containing 6-isopentenyladenosine. Dimethylallyl diphosphate + tRNA adenine <=> Diphosphate + tRNA containing 6-isopentenyladenosine (R01122, EC 2.5.1.75). Catalysed by tRNA dimethylallyltransferase: NM96_05295.
* Dimethylallyl diphosphate <=> 1-Hydroxy-2-methyl-2-butenyl 4-diphosphate. Dimethylallyl diphosphate + 2 Oxidized ferredoxin + H2O <=> 1-Hydroxy-2-methyl-2-butenyl 4-diphosphate + 2 Reduced ferredoxin + 2 H+ (R08210, EC 1.17.7.4). Catalysed by 4-hydroxy-3-methylbut-2-en-1-yl diphosphate reductase: NM96_00310.
* Menaquinone <=> Menaquinol. Menaquinone + H+ + NADH <=> Menaquinol + NAD+ (R02964, EC 1.6.5.2). Catalysed by NAD(P)H dehydrogenase (quinone): NM96_09740; NAD(P)H dehydrogenase (quinone): NM96_03390.
* Phylloquinol <=> Phylloquinone. Phylloquinone + NADH + H+ <=> Phylloquinol + NAD+ (R03816, EC 1.6.5.2). Catalysed by NAD(P)H dehydrogenase (quinone): NM96_09740; NAD(P)H dehydrogenase (quinone): NM96_03390.
* L-Valine <=> 3-Methyl-2-oxobutanoic acid. L-Valine + Pyruvate <=> 3-Methyl-2-oxobutanoic acid + L-Alanine (R01215, EC 2.6.1.66). Catalysed by valine--pyruvate aminotransferase: NM96_08470; alanine-synthesizing transaminase: NM96_03150.
* 2-Oxoglutarate <=> Succinyl-CoA. 2-Oxoglutarate + CoA + NAD+ <=> Succinyl-CoA + CO2 + NADH + H+ (R08549, EC 1.2.1.105). Catalysed by 2-oxoglutarate dehydrogenase E1 component: sucA (NM96_06945); dihydrolipoyl dehydrogenase: lpdA, NM96_08060; 2-oxoglutarate dehydrogenase E2 component (dihydrolipoamide succinyltransferase): NM96_06940.
* L-Glutamate <=> L-Glutamyl 5-phosphate. ATP + L-Glutamate <=> ADP + L-Glutamyl 5-phosphate (R00239, EC 2.7.2.11). Catalysed by glutamate 5-kinase: NM96_10950.
* L-Glutamate <=> N-Acetyl-L-glutamate. Acetyl-CoA + L-Glutamate <=> CoA + N-Acetyl-L-glutamate (R00259, EC 2.3.1.1). Catalysed by glutamate N-acetyltransferase / amino-acid N-acetyltransferase: argJ (NM96_10555); amino-acid N-acetyltransferase: argA (NM96_12390).
* N-Acetyl-L-glutamate <=> N-Acetyl-L-glutamate 5-phosphate. ATP + N-Acetyl-L-glutamate <=> ADP + N-Acetyl-L-glutamate 5-phosphate (R02649, EC 2.7.2.8). Catalysed by acetylglutamate kinase: argB (NM96_03560).
* Uroporphyrinogen I <=> Coproporphyrinogen I. Uroporphyrinogen I <=> Coproporphyrinogen I + 4 CO2 (R04972, EC 4.1.1.37). Catalysed by uroporphyrinogen decarboxylase: NM96_06350.
* Heme <=> Biliverdin-IX-delta. Heme + 3 Reduced acceptor + 3 Oxygen <=> Biliverdin-IX-delta + CO + Fe2+ + 3 Acceptor + 3 H2O (R11816, EC 1.14.99.58). Catalysed by heme oxygenase (biliverdin-IX-beta and delta-forming): NM96_08000.
* 3-Phospho-D-glycerate <=> 3-Phospho-D-glyceroyl phosphate. ATP + 3-Phospho-D-glycerate <=> ADP + 3-Phospho-D-glyceroyl phosphate (R01512, EC 2.7.2.3). Catalysed by phosphoglycerate kinase: pgk (NM96_11705).
* L-Serine <=> Pyruvate. L-Serine <=> Pyruvate + Ammonia (R00220, EC 4.3.1.17, 4.3.1.19). Catalysed by L-serine dehydratase: NM96_10610; threonine dehydratase: ilvA (NM96_03830).
* L-Serine <=> O-Phospho-L-serine. O-Phospho-L-serine + H2O <=> L-Serine + Orthophosphate (R00582, EC 3.1.3.3). Catalysed by phosphoserine phosphatase: serB (NM96_01035).
* O-Phospho-L-serine <=> 3-Phosphonooxypyruvate. O-Phospho-L-serine + 2-Oxoglutarate <=> 3-Phosphonooxypyruvate + L-Glutamate (R04173, EC 2.6.1.52). Catalysed by phosphoserine aminotransferase: NM96_07215.
* 2-(2'-Methylthio)ethylmalic acid <=> 3-(2'-Methylthio)ethylmalic acid (R08620, EC 4.2.1.170). Catalysed by 3-isopropylmalate/(R)-2-methylmalate dehydratase large subunit: leuC.
* 2-Oxo-5-methylthiopentanoic acid <=> Homomethionine. 2-Oxo-5-methylthiopentanoic acid + L-Amino acid <=> Homomethionine + 2-Oxo acid (R08622, EC 2.6.1.-). Catalysed by branched-chain amino acid aminotransferase: NM96_00485.
* L-Homocysteine <=> L-Methionine. 5-Methyltetrahydropteroyltri-L-glutamate + L-Homocysteine <=> Tetrahydropteroyltri-L-glutamate + L-Methionine (R04405, EC 2.1.1.14). Catalysed by 5-methyltetrahydropteroyltriglutamate--homocysteine methyltransferase: NM96_02975.
* 2-Phospho-D-glycerate <=> Phosphoenolpyruvate. 2-Phospho-D-glycerate <=> Phosphoenolpyruvate + H2O (R00658, EC 4.2.1.11). Catalysed by enolase 1/2/3: NM96_04615.
* 2-Phospho-D-glycerate <=> 3-Phospho-D-glycerate (R01518, EC 5.4.2.11). Catalysed by 2,3-bisphosphoglycerate-dependent phosphoglycerate mutase: NM96_08460.
* Ammonia <=> L-Glutamine. L-Glutamine + H2O <=> L-Glutamate + Ammonia (R00256, EC 6.3.5.5). Catalysed by carbamoyl-phosphate synthase large subunit: carB, NM96_12960; carbamoyl-phosphate synthase small subunit: NM96_08605.
* L-Proline <=> (S)-1-Pyrroline-5-carboxylate. L-Proline + NAD+ <=> (S)-1-Pyrroline-5-carboxylate + NADH + H+ (R01248, EC 1.5.1.2). Catalysed by pyrroline-5-carboxylate reductase: NM96_11915.
* L-Proline <=> (S)-1-Pyrroline-5-carboxylate. L-Proline + NADP+ <=> (S)-1-Pyrroline-5-carboxylate + NADPH + H+ (R01251, EC 1.5.1.2). Catalysed by pyrroline-5-carboxylate reductase: NM96_11915.
* L-Proline <=> (S)-1-Pyrroline-5-carboxylate. L-Proline + Quinone <=> (S)-1-Pyrroline-5-carboxylate + Hydroquinone (R01253, EC 1.5.5.2). Catalysed by RHH-type transcriptional regulator, proline utilization regulon repressor / proline dehydrogenase / delta 1-pyrroline-5-carboxylate dehydrogenase: NM96_09355.
* Links D-Glyceraldehyde and D-Glycerate. D-Glyceraldehyde + NAD+ + H2O <=> D-Glycerate + NADH + H+ (R01752, EC 1.2.1.3). Catalysed by aldehyde dehydrogenase (NAD+): NM96_00780.
* CDP-diacylglycerol <=> Phosphatidylserine. CDP-diacylglycerol + L-Serine <=> CMP + Phosphatidylserine (R01800, EC 2.7.8.8). Catalysed by CDP-diacylglycerol---serine O-phosphatidyltransferase: pssA (NM96_02445).
* Phosphatidylserine <=> Phosphatidylethanolamine. Phosphatidylserine <=> Phosphatidylethanolamine + CO2 (R02055, EC 4.1.1.65). Catalysed by phosphatidylserine decarboxylase: NM96_03335.
* Phosphatidate <=> CDP-diacylglycerol. CTP + Phosphatidate <=> Diphosphate + CDP-diacylglycerol (R01799, EC 2.7.7.41). Catalysed by phosphatidate cytidylyltransferase: NM96_10915.
* Phosphatidate <=> 1-Acyl-sn-glycerol 3-phosphate. Phosphatidate + CoA <=> 1-Acyl-sn-glycerol 3-phosphate + Acyl-CoA (R02241, EC 2.3.1.51). Catalysed by 1-acyl-sn-glycerol-3-phosphate acyltransferase: NM96_00595, NM96_07900, NM96_08070.
* 1,2-Diacyl-sn-glycerol <=> Phosphatidate. ATP + 1,2-Diacyl-sn-glycerol <=> ADP + Phosphatidate (R02240, EC 2.7.1.107). Catalysed by diacylglycerol kinase (ATP): NM96_01835.
* Phosphatidylcholine <=> (9Z,12Z,15Z)-Octadecatrienoic acid. Phosphatidylcholine + H2O <=> 1-Acyl-sn-glycero-3-phosphocholine + (9Z,12Z,15Z)-Octadecatrienoic acid (R07859, EC 3.1.1.4). Catalysed by phospholipase A1/A2: NM96_09220.
* Phosphatidylcholine <=> (9Z,12Z,15Z)-Octadecatrienoic acid. Phosphatidylcholine + H2O <=> 2-Acyl-sn-glycero-3-phosphocholine + (9Z,12Z,15Z)-Octadecatrienoic acid (R07860, EC 3.1.1.32). Catalysed by phospholipase A1/A2: NM96_09220.
* ADP <=> ATP. ATP + NDP <=> ADP + Nucleoside triphosphate (R00331, EC 2.7.4.6). Catalysed by nucleoside-diphosphate kinase: NM96_02340.
* L-Glutamate 5-semialdehyde <=> L-Glutamyl 5-phosphate. L-Glutamate 5-semialdehyde + Orthophosphate + NADP+ <=> L-Glutamyl 5-phosphate + NADPH + H+ (R03313, EC 1.2.1.41). Catalysed by glutamate-5-semialdehyde dehydrogenase: NM96_02025.
* N-Acetyl-L-glutamate 5-semialdehyde <=> N-Acetyl-L-glutamate 5-phosphate. N-Acetyl-L-glutamate 5-semialdehyde + Orthophosphate + NADP+ <=> N-Acetyl-L-glutamate 5-phosphate + NADPH + H+ (R03443, EC 1.2.1.38). Catalysed by N-acetyl-gamma-glutamyl-phosphate reductase: NM96_13165.
* S-Adenosylmethioninamine + Putrescine <=> Spermidine. S-Adenosylmethioninamine + Putrescine <=> 5'-Methylthioadenosine + Spermidine (R01920, EC 2.5.1.16). Catalysed by spermidine synthase: NM96_01260, NM96_03320.
* sn-Glycerol 3-phosphate <=> Glycerone phosphate. sn-Glycerol 3-phosphate + NAD+ <=> Glycerone phosphate + NADH + H+ (R00842, EC 1.1.1.94). Catalysed by glycerol-3-phosphate dehydrogenase (NAD(P)+): NM96_13425.
* sn-Glycerol 3-phosphate <=> Glycerone phosphate. sn-Glycerol 3-phosphate + NADP+ <=> Glycerone phosphate + NADPH + H+ (R00844, EC 1.1.1.94). Catalysed by glycerol-3-phosphate dehydrogenase (NAD(P)+): NM96_13425.
* sn-Glycerol 3-phosphate <=> 1-Acyl-sn-glycerol 3-phosphate. Acyl phosphate + sn-Glycerol 3-phosphate <=> 1-Acyl-sn-glycerol 3-phosphate + Orthophosphate (R12241, EC 2.3.1.275). Catalysed by acyl phosphate:glycerol-3-phosphate acyltransferase: NM96_01395.
* D-Ribulose 5-phosphate <=> D-Xylulose 5-phosphate (R01529, EC 5.1.3.1). Catalysed by ribulose-phosphate 3-epimerase: NM96_04055.
* 2-Polyprenyl-6-methoxy-1,4-benzoquinone <=> 2-Polyprenyl-3-methyl-6-methoxy-1,4-benzoquinone. 2-Polyprenyl-6-methoxy-1,4-benzoquinone + S-Adenosyl-L-methionine <=> 2-Polyprenyl-3-methyl-6-methoxy-1,4-benzoquinone + S-Adenosyl-L-homocysteine (R08774). Catalysed by demethylmenaquinone methyltransferase / 2-methoxy-6-polyprenyl-1,4-benzoquinol methylase: NM96_04540.
* D-Fructose 1,6-bisphosphate <=> Glycerone phosphate + D-Glyceraldehyde 3-phosphate (R01068, EC 4.1.2.13). Catalysed by fructose-bisphosphate aldolase, class II: NM96_10590.
* D-Glyceraldehyde 3-phosphate <=> Glycerone phosphate (R01015, EC 5.3.1.1). Catalysed by triosephosphate isomerase (TIM): NM96_10130.
* D-Glyceraldehyde 3-phosphate <=> 3-Phospho-D-glyceroyl phosphate. D-Glyceraldehyde 3-phosphate + Orthophosphate + NAD+ <=> 3-Phospho-D-glyceroyl phosphate + NADH + H+ (R01061, EC 1.2.1.12). Catalysed by glyceraldehyde 3-phosphate dehydrogenase (phosphorylating): gap (NM96_07660), gap (NM96_11320).
* D-Glyceraldehyde 3-phosphate + D-Fructose 6-phosphate <=> D-Erythrose 4-phosphate + D-Xylulose 5-phosphate. D-Fructose 6-phosphate + D-Glyceraldehyde 3-phosphate <=> D-Erythrose 4-phosphate + D-Xylulose 5-phosphate (R01067, EC 2.2.1.1). Catalysed by transketolase: tkt (NM96_06550).
* D-Glyceraldehyde 3-phosphate + Sedoheptulose 7-phosphate <=> D-Xylulose 5-phosphate + D-Ribose 5-phosphate. Sedoheptulose 7-phosphate + D-Glyceraldehyde 3-phosphate <=> D-Ribose 5-phosphate + D-Xylulose 5-phosphate (R01641, EC 2.2.1.1). Catalysed by transketolase: tkt.
* D-Ribose 5-phosphate <=> 5-Phospho-alpha-D-ribose 1-diphosphate. ATP + D-Ribose 5-phosphate <=> AMP + 5-Phospho-alpha-D-ribose 1-diphosphate (R01049, EC 2.7.6.1). Catalysed by ribose-phosphate pyrophosphokinase: NM96_07410.
* D-Ribose 5-phosphate <=> D-Ribulose 5-phosphate (R01056, EC 5.3.1.6). Catalysed by ribose 5-phosphate isomerase A: NM96_03100; ribose 5-phosphate isomerase B: NM96_10620.
* D-Glyceraldehyde 3-phosphate + Sedoheptulose 7-phosphate <=> D-Erythrose 4-phosphate + D-Fructose 6-phosphate. Sedoheptulose 7-phosphate + D-Glyceraldehyde 3-phosphate <=> D-Erythrose 4-phosphate + D-Fructose 6-phosphate (R08575, EC 2.2.1.2). Catalysed by transaldolase: tal (NM96_07125).
* D-Fructose 6-phosphate <=> D-Fructose 1,6-bisphosphate. D-Fructose 1,6-bisphosphate + H2O <=> D-Fructose 6-phosphate + Orthophosphate (R00762, EC 3.1.3.11). Catalysed by fructose-1,6-bisphosphatase I: NM96_05455.
* 2-Oxoadipate <=> Glutaryl-CoA. 2-Oxoadipate + CoA + NAD+ <=> Glutaryl-CoA + CO2 + NADH + H+ (R01933, EC 1.2.1.-). Catalysed by dihydrolipoyl dehydrogenase: lpdA, NM96_08060; 2-oxoglutarate dehydrogenase E2 component (dihydrolipoamide succinyltransferase): NM96_06940.
* Indole <=> L-Tryptophan. L-Serine + Indole <=> L-Tryptophan + H2O (R00674, EC 4.2.1.20). Catalysed by tryptophan synthase alpha chain: NM96_01705; tryptophan synthase beta chain: trpB.
* S-Adenosyl-L-methionine <=> S-Adenosylmethioninamine. S-Adenosyl-L-methionine + H+ <=> S-Adenosylmethioninamine + CO2 (R00178, EC 4.1.1.50). Catalysed by S-adenosylmethionine decarboxylase: speD (NM96_05950).
* Prephenate <=> 3-(4-Hydroxyphenyl)pyruvate. Prephenate + NAD+ <=> 3-(4-Hydroxyphenyl)pyruvate + CO2 + NADH + H+ (R01728, EC 1.3.1.12). Catalysed by prephenate dehydrogenase: NM96_00520.
* Isocitrate <=> Oxalosuccinate. Isocitrate + NADP+ <=> Oxalosuccinate + NADPH + H+ (R01899, EC 1.1.1.42). Catalysed by isocitrate dehydrogenase: NM96_01290.
* Oxalosuccinate <=> 2-Oxoglutarate. Oxalosuccinate <=> 2-Oxoglutarate + CO2 (R00268, EC 1.1.1.42). Catalysed by isocitrate dehydrogenase: NM96_01290.
* (S)-Malate <=> Oxaloacetate. (S)-Malate + Quinone <=> Oxaloacetate + Hydroquinone (R00361, EC 1.1.5.4). Catalysed by malate dehydrogenase (quinone): NM96_12500.
* (S)-Malate <=> Fumarate. (S)-Malate <=> Fumarate + H2O (R01082, EC 4.2.1.2). Catalysed by fumarate hydratase, class I: NM96_08105; fumarate hydratase, class II: fumC (NM96_02255).
* D-Glucose 1-phosphate <=> alpha-D-Glucose 6-phosphate (R00959, EC 5.4.2.2). Catalysed by phosphomannomutase / phosphoglucomutase: NM96_06210.
* alpha-D-Glucose 6-phosphate <=> beta-D-Glucose 6-phosphate (R02739, EC 5.3.1.9). Catalysed by glucose-6-phosphate isomerase: NM96_08275, NM96_09700.
* beta-D-Glucose 6-phosphate <=> D-Glucono-1,5-lactone 6-phosphate. beta-D-Glucose 6-phosphate + NADP+ <=> D-Glucono-1,5-lactone 6-phosphate + NADPH + H+ (R02736, EC 1.1.1.363, 1.1.1.49). Catalysed by glucose-6-phosphate 1-dehydrogenase: zwf (NM96_08250).
* D-Glucono-1,5-lactone 6-phosphate <=> 6-Phospho-D-gluconate. D-Glucono-1,5-lactone 6-phosphate + H2O <=> 6-Phospho-D-gluconate (R02035, EC 3.1.1.31). Catalysed by 6-phosphogluconolactonase: pgl (NM96_08255).
* 6-Phospho-D-gluconate <=> D-Ribulose 5-phosphate. 6-Phospho-D-gluconate + NADP+ <=> D-Ribulose 5-phosphate + CO2 + NADPH + H+ (R01528, EC 1.1.1.44). Catalysed by 6-phosphogluconate dehydrogenase: NM96_11425.
* 6-Phospho-D-gluconate <=> D-Ribulose 5-phosphate. 6-Phospho-D-gluconate + NAD+ <=> D-Ribulose 5-phosphate + CO2 + NADH + H+ (R10221, EC 1.1.1.343). Catalysed by 6-phosphogluconate dehydrogenase: NM96_11425.
* beta-D-Glucose 6-phosphate <=> D-Glucono-1,5-lactone 6-phosphate. beta-D-Glucose 6-phosphate + NAD+ <=> D-Glucono-1,5-lactone 6-phosphate + NADH + H+ (R10907, EC 1.1.1.363). Catalysed by glucose-6-phosphate 1-dehydrogenase: zwf.
* alpha-D-Glucose 6-phosphate <=> beta-D-Fructose 6-phosphate (R02740, EC 5.3.1.9). Catalysed by glucose-6-phosphate isomerase: NM96_08275, NM96_09700.
* alpha-D-Glucose 6-phosphate <=> D-Fructose 6-phosphate (R13199, EC 5.3.1.9). Catalysed by glucose-6-phosphate isomerase: NM96_08275, NM96_09700.
* D-Glucose 1-phosphate <=> D-Glucose 6-phosphate (R08639, EC 5.4.2.2). Catalysed by phosphomannomutase / phosphoglucomutase: NM96_06210.
* D-Glucose 6-phosphate <=> D-Glucose. ATP + D-Glucose <=> ADP + D-Glucose 6-phosphate (R00299, EC 2.7.1.2). Catalysed by glucokinase: NM96_08260.
* D-Glucose 6-phosphate <=> D-Fructose 6-phosphate (R00771, EC 5.3.1.9). Catalysed by glucose-6-phosphate isomerase: NM96_08275, NM96_09700.
* 1D-myo-Inositol 3-phosphate <=> myo-Inositol. 1D-myo-Inositol 3-phosphate + H2O <=> myo-Inositol + Orthophosphate (R01187, EC 3.1.3.25). Catalysed by myo-inositol-1(or 4)-monophosphatase: NM96_00120, NM96_01970.
* Starch <=> D-Glucose 1-phosphate. Starch + Orthophosphate <=> Amylose + D-Glucose 1-phosphate (R02111, EC 2.4.1.1). Catalysed by glycogen phosphorylase: NM96_04835.
* L-Homoserine <=> O-Succinyl-L-homoserine. Succinyl-CoA + L-Homoserine <=> CoA + O-Succinyl-L-homoserine (R01777, EC 2.3.1.46). Catalysed by homoserine O-acetyltransferase/O-succinyltransferase: NM96_03305.
* O-Succinyl-L-homoserine <=> Succinate + L-Cystathionine. O-Succinyl-L-homoserine + L-Cysteine <=> L-Cystathionine + Succinate (R03260, EC 2.5.1.48). Catalysed by cystathionine gamma-synthase: NM96_04780.
* Succinate <=> Succinyl-CoA. ATP + Succinate + CoA <=> ADP + Orthophosphate + Succinyl-CoA (R00405, EC 6.2.1.5). Catalysed by succinyl-CoA synthetase alpha subunit: NM96_06915; succinyl-CoA synthetase beta subunit: NM96_06920.
* Succinate <=> Fumarate. Quinone + Succinate <=> Hydroquinone + Fumarate (R02164, EC 1.3.5.1). Catalysed by succinate dehydrogenase flavoprotein subunit: sdhA (NM96_06965); succinate dehydrogenase iron-sulfur subunit: sdhB (NM96_06960); succinate dehydrogenase cytochrome b subunit: sdhC (NM96_06975); succinate dehydrogenase membrane anchor subunit: sdhD (NM96_06970).
* L-Threonine <=> 2-Oxobutanoate. L-Threonine <=> 2-Oxobutanoate + Ammonia (R00996, EC 4.3.1.19). Catalysed by threonine dehydratase: ilvA.
* Fe-coproporphyrin III <=> Coproporphyrin III. Fe-coproporphyrin III + 2 H+ <=> Coproporphyrin III + Fe2+ (R11329, EC 4.99.1.9). Catalysed by protoporphyrin/coproporphyrin ferrochelatase: NM96_01175.
* Aminofructose 6-phosphate <=> Iminoerythrose 4-phosphate. Aminofructose 6-phosphate + D-Ribose 5-phosphate <=> Iminoerythrose 4-phosphate + Sedoheptulose 7-phosphate (R06590, EC 2.2.1.1). Catalysed by transketolase: tkt.
* AMP <=> ADP. ATP + AMP <=> 2 ADP (R00127, EC 2.7.4.3). Catalysed by adenylate kinase: NM96_02480.
* IMP <=> 1-(5'-Phosphoribosyl)-5-formamido-4-imidazolecarboxamide. IMP + H2O <=> 1-(5'-Phosphoribosyl)-5-formamido-4-imidazolecarboxamide (R01127, EC 3.5.4.10). Catalysed by phosphoribosylaminoimidazolecarboxamide formyltransferase / IMP cyclohydrolase: purH (NM96_00100).
* IMP <=> Xanthosine 5'-phosphate. IMP + NAD+ + H2O <=> Xanthosine 5'-phosphate + NADH + H+ (R01130, EC 1.1.1.205). Catalysed by IMP dehydrogenase: NM96_04605.
* Xanthosine 5'-phosphate <=> Xanthine. Xanthosine 5'-phosphate + Diphosphate <=> Xanthine + 5-Phospho-alpha-D-ribose 1-diphosphate (R02142, EC 2.4.2.8). Catalysed by hypoxanthine phosphoribosyltransferase: NM96_08520.
* Xanthosine 5'-phosphate <=> Xanthosine. Xanthosine 5'-phosphate + H2O <=> Xanthosine + Orthophosphate (R02719, EC 3.1.3.5). Catalysed by 5'/3'-nucleotidase: NM96_06075.
* Sulfate <=> Adenylyl sulfate. ATP + Sulfate <=> Diphosphate + Adenylyl sulfate (R00529, EC 2.7.7.4). Catalysed by sulfate adenylyltransferase subunit 1: NM96_02000; sulfate adenylyltransferase subunit 2: NM96_05725.
* (S)-Lactate <=> Pyruvate. (S)-Lactate + NAD+ <=> Pyruvate + NADH + H+ (R00703, EC 1.1.1.27). Catalysed by L-lactate dehydrogenase: NM96_01945.
* Ethanol <=> Acetaldehyde. Ethanol + NAD+ <=> Acetaldehyde + NADH + H+ (R00754, EC 1.1.1.1). Catalysed by S-(hydroxymethyl)glutathione dehydrogenase / alcohol dehydrogenase: NM96_02780; acetaldehyde dehydrogenase / alcohol dehydrogenase: NM96_12620; alcohol dehydrogenase, propanol-preferring: NM96_00785.
* 5-Phosphoribosylamine <=> 5-Phospho-alpha-D-ribose 1-diphosphate. 5-Phosphoribosylamine + Diphosphate + L-Glutamate <=> L-Glutamine + 5-Phospho-alpha-D-ribose 1-diphosphate + H2O (R01072, EC 2.4.2.14). Catalysed by amidophosphoribosyltransferase: NM96_01265.
* L-Leucine <=> 4-Methyl-2-oxopentanoate. L-Leucine + 2-Oxoglutarate <=> 4-Methyl-2-oxopentanoate + L-Glutamate (R01090, EC 2.6.1.42). Catalysed by branched-chain amino acid aminotransferase: NM96_00485.
* alpha-D-Glucose <=> beta-D-Glucose (R01602, EC 5.1.3.3). Catalysed by aldose 1-epimerase: NM96_02555.
* beta-D-Glucose <=> beta-D-Glucose 6-phosphate. ATP + beta-D-Glucose <=> ADP + beta-D-Glucose 6-phosphate (R01600, EC 2.7.1.2). Catalysed by glucokinase: NM96_08260.
* Apo-[acyl-carrier protein] <=> Acyl-carrier protein. CoA + Apo-[acyl-carrier protein] <=> Adenosine 3',5'-bisphosphate + Acyl-carrier protein (R01625, EC 2.7.8.7). Catalysed by holo-[acyl-carrier protein] synthase: NM96_08445.
* alpha-D-Glucose <=> alpha-D-Glucose 6-phosphate. ATP + alpha-D-Glucose <=> ADP + alpha-D-Glucose 6-phosphate (R01786, EC 2.7.1.2). Catalysed by glucokinase: NM96_08260.
* N-Acetylornithine <=> N-Acetyl-L-glutamate 5-semialdehyde. N-Acetylornithine + 2-Oxoglutarate <=> N-Acetyl-L-glutamate 5-semialdehyde + L-Glutamate (R02283, EC 2.6.1.11). Catalysed by acetylornithine/N-succinyldiaminopimelate aminotransferase: NM96_03965.
* (R,R)-Butane-2,3-diol <=> (R)-Acetoin. (R,R)-Butane-2,3-diol + NAD+ <=> (R)-Acetoin + NADH + H+ (R02946, EC 1.1.1.4). Catalysed by (R,R)-butanediol dehydrogenase / meso-butanediol dehydrogenase / diacetyl reductase: NM96_08205.
* 5-Phosphoribosylamine <=> 5'-Phosphoribosylglycinamide. ATP + 5-Phosphoribosylamine + Glycine <=> ADP + Orthophosphate + 5'-Phosphoribosylglycinamide (R04144, EC 6.3.4.13). Catalysed by phosphoribosylamine---glycine ligase: NM96_11280.
* 5'-Phosphoribosylglycinamide <=> 5'-Phosphoribosyl-N-formylglycinamide. 10-Formyltetrahydrofolate + 5'-Phosphoribosylglycinamide <=> Tetrahydrofolate + 5'-Phosphoribosyl-N-formylglycinamide (R04325, EC 2.1.2.2). Catalysed by phosphoribosylglycinamide formyltransferase 1: NM96_05970.
* 5'-Phosphoribosyl-N-formylglycinamide <=> 2-(Formamido)-N1-(5'-phosphoribosyl)acetamidine. ATP + 5'-Phosphoribosyl-N-formylglycinamide + L-Glutamine + H2O <=> ADP + Orthophosphate + 2-(Formamido)-N1-(5'-phosphoribosyl)acetamidine + L-Glutamate (R04463, EC 6.3.5.3). Catalysed by phosphoribosylformylglycinamidine synthase: purL (NM96_07030).
* 2-(Formamido)-N1-(5'-phosphoribosyl)acetamidine <=> Aminoimidazole ribotide. ATP + 2-(Formamido)-N1-(5'-phosphoribosyl)acetamidine <=> ADP + Orthophosphate + Aminoimidazole ribotide (R04208, EC 6.3.3.1). Catalysed by phosphoribosylformylglycinamidine cyclo-ligase: NM96_02955.
* Aminoimidazole ribotide <=> 5-Carboxyamino-1-(5-phospho-D-ribosyl)imidazole. ATP + Aminoimidazole ribotide + HCO3- <=> ADP + Orthophosphate + 5-Carboxyamino-1-(5-phospho-D-ribosyl)imidazole (R07404, EC 6.3.4.18). Catalysed by 5-(carboxyamino)imidazole ribonucleotide synthase: NM96_04000.
* 5-Carboxyamino-1-(5-phospho-D-ribosyl)imidazole <=> 1-(5-Phospho-D-ribosyl)-5-amino-4-imidazolecarboxylate (R07405, EC 5.4.99.18). Catalysed by 5-(carboxyamino)imidazole ribonucleotide mutase: purE (NM96_04595).
* 1-(5-Phospho-D-ribosyl)-5-amino-4-imidazolecarboxylate <=> 1-(5'-Phosphoribosyl)-5-amino-4-(N-succinocarboxamide)-imidazole. ATP + 1-(5-Phospho-D-ribosyl)-5-amino-4-imidazolecarboxylate + L-Aspartate <=> ADP + Orthophosphate + 1-(5'-Phosphoribosyl)-5-amino-4-(N-succinocarboxamide)-imidazole (R04591, EC 6.3.2.6). Catalysed by phosphoribosylaminoimidazole-succinocarboxamide synthase: NM96_06245.
* 1-(5'-Phosphoribosyl)-5-amino-4-(N-succinocarboxamide)-imidazole <=> 1-(5'-Phosphoribosyl)-5-amino-4-imidazolecarboxamide. 1-(5'-Phosphoribosyl)-5-amino-4-(N-succinocarboxamide)-imidazole <=> Fumarate + 1-(5'-Phosphoribosyl)-5-amino-4-imidazolecarboxamide (R04559, EC 4.3.2.2). Catalysed by adenylosuccinate lyase: NM96_11080.
* 1-(5'-Phosphoribosyl)-5-amino-4-imidazolecarboxamide <=> 1-(5'-Phosphoribosyl)-5-formamido-4-imidazolecarboxamide. 10-Formyltetrahydrofolate + 1-(5'-Phosphoribosyl)-5-amino-4-imidazolecarboxamide <=> Tetrahydrofolate + 1-(5'-Phosphoribosyl)-5-formamido-4-imidazolecarboxamide (R04560, EC 2.1.2.3). Catalysed by phosphoribosylaminoimidazolecarboxamide formyltransferase / IMP cyclohydrolase: purH.
* 2-Octaprenyl-6-methoxy-1,4-benzoquinone <=> 2-Octaprenyl-3-methyl-6-methoxy-1,4-benzoquinone. 2-Octaprenyl-6-methoxy-1,4-benzoquinone + S-Adenosyl-L-methionine <=> 2-Octaprenyl-3-methyl-6-methoxy-1,4-benzoquinone + S-Adenosyl-L-homocysteine (R04990). Catalysed by demethylmenaquinone methyltransferase / 2-methoxy-6-polyprenyl-1,4-benzoquinol methylase: NM96_04540.
* 2-Octaprenyl-3-methyl-5-hydroxy-6-methoxy-1,4-benzoquinone <=> Ubiquinone-8. 2-Octaprenyl-3-methyl-5-hydroxy-6-methoxy-1,4-benzoquinone + S-Adenosyl-L-methionine <=> Ubiquinone-8 + S-Adenosyl-L-homocysteine (R05614, EC 2.1.1.64). Catalysed by 2-polyprenyl-6-hydroxyphenyl methylase / 3-demethylubiquinone-9 3-methyltransferase: NM96_12445.
* meso-2,3-Butanediol <=> (S)-Acetoin. meso-2,3-Butanediol + NAD+ <=> (S)-Acetoin + NADH + H+ (R10504, EC 1.1.1.-). Catalysed by (R,R)-butanediol dehydrogenase / meso-butanediol dehydrogenase / diacetyl reductase: NM96_08205.
* UDP-glucose <=> D-Glucose 1-phosphate. UTP + D-Glucose 1-phosphate <=> Diphosphate + UDP-glucose (R00289, EC 2.7.7.9). Catalysed by UTP--glucose-1-phosphate uridylyltransferase: galU (NM96_07370).
* D-Fructose <=> D-Fructose 6-phosphate. ATP + D-Fructose <=> ADP + D-Fructose 6-phosphate (R00760, EC 2.7.1.4). Catalysed by fructokinase: NM96_07305.
* Prephytoene diphosphate <=> all-trans-Phytoene + Diphosphate (R07270, EC 2.5.1.32). Catalysed by 15-cis-phytoene synthase: hpnD.
* Enzyme N6-(dihydrolipoyl)lysine + NAD+ <=> Enzyme N6-(lipoyl)lysine + NADH + H+ (R07618, EC 1.8.1.4). Catalysed by dihydrolipoyl dehydrogenase: lpdA, NM96_08060.

[Other genes on the map]
* NM96_13500: phosphate acyltransferase PlsX [K03621; EC 2.3.1.274]
* NM96_05825: Sterol-binding domain protein [K24843]

[Modules complete in this genome]
* Valine/isoleucine biosynthesis, pyruvate => valine / 2-oxobutanoate => isoleucine (M00019)
* Cysteine biosynthesis, serine => cysteine (M00021)
* Shikimate pathway, phosphoenolpyruvate + erythrose-4P => chorismate (M00022)
* Tryptophan biosynthesis, chorismate => tryptophan (M00023)
* Phenylalanine biosynthesis, chorismate => phenylpyruvate => phenylalanine (M00024)
* Histidine biosynthesis, PRPP => histidine (M00026)
* Threonine biosynthesis, aspartate => homoserine => threonine (M00018)
* Heme biosynthesis, plants and bacteria, glutamate => heme (M00121)
* Leucine biosynthesis, 2-oxoisovalerate => 2-oxoisocaproate (M00432)
* Siroheme biosynthesis, glutamyl-tRNA => siroheme (M00846)
* dTDP-L-Rha biosynthesis, Glc-1P => dTDP-L-Rha (M00793)
* Ubiquinone biosynthesis, O2-independent, prokaryotes, chorismate (+ polyprenyl-PP) => ubiquinol (M00989)

[Related pathways]
* Glycolysis / Gluconeogenesis; Citrate cycle (TCA cycle); Pentose phosphate pathway; Mycolic acid biosynthesis; Ubiquinone and other terpenoid-quinone biosynthesis; Arginine biosynthesis; Purine metabolism; Alanine, aspartate and glutamate metabolism; Glycine, serine and threonine metabolism; Monobactam biosynthesis; Cysteine and methionine metabolism; Valine, leucine and isoleucine degradation; Valine, leucine and isoleucine biosynthesis; Lysine biosynthesis; Carbapenem biosynthesis; Histidine metabolism; Tryptophan metabolism; Phenylalanine, tyrosine and tryptophan biosynthesis; Novobiocin biosynthesis; Cyanoamino acid metabolism; Starch and sucrose metabolism; Streptomycin biosynthesis; Polyketide sugar unit biosynthesis; Acarbose and validamycin biosynthesis; Glycerophospholipid metabolism; alpha-Linolenic acid metabolism; Glyoxylate and dicarboxylate metabolism; Butanoate metabolism; Riboflavin metabolism; Pantothenate and CoA biosynthesis; Porphyrin metabolism; Terpenoid backbone biosynthesis; Carotenoid biosynthesis; Biosynthesis of various plant secondary metabolites
